Adenine and Adenosine Salvage III (PW548495)

Organism: Campylobacter jejuni RM1221
Category: Metabolic
Propagated by homology from PW002072

Summary:
Adenosine is first incorporated into the cytosol through either a nupG or a nupC transporter. Once in the cytosol, adenosine is degraded into adenine by reacting with a water and a adenosine nucleosidase, releasing a D-ribofuranose and a adenine. The adenine then reacts with a PRPP through a adenine phosphoribosyltransferase resulting in the release of a pyrophosphate and an AMP . The AMP in turn reacts with a water molecule through a AMP nucleosidase resulting in the release of a D-ribofuranose 5-phosphate and a adenine.